Reactions with no subsystem in an organism or community that the file does not name
Subsystem of bg11-EX_photon_e:478.046-treatment_9h_43.5Context_Model (extrevaro/e-merlin), a genome-scale metabolic model of an organism or community that the file does not name. It holds 1 reaction and 2 genes.

1. Ferredoxin thioredoxin reductase (FTR), EC 1.8.7.2
   2 H+ + 2 Reduced ferredoxin + Oxidized thioredoxin -> 2 Oxidized ferredoxin + Reduced thioredoxin  (cytosol)
   Genes: SGL_RS14680 and SGL_RS14935